One subsystem of all_models_refined (auz107/DS_Lab), a genome-scale metabolic model of Cryptosporidium hominis: 4 reactions.
The model file names no subsystems; reactions are grouped by the subsystem or pathway that their identifiers have in BiGG, VMH, KEGG or MetaCyc, so a group may be only a fragment of its pathway.

1. Acyl-CoA dehydrogenase (hexanoyl-CoA), EC 1.3.1.44
   H+ + NADH + Trans-Hex-2-enoyl-CoA ⇌ NAD+ + Hexanoyl-CoA (n-C6:0CoA)  (cytosol)

2. Acyl-CoA dehydrogenase (octanoyl-CoA), EC 1.3.99.3
   NAD+ + Octanoyl-CoA (n-C8:0CoA) ⇌ H+ + NADH + Trans-Oct-2-enoyl-CoA  (cytosol)

3. Fatty acid  CoA ligase  tetradecanoate
   ATP C10H12N5O13P3 + CoA + Tetradecanoate (n-C14:0) ⇌ AMP C10H12N5O7P + Diphosphate + Tetradecanoyl-CoA (n-C14:0CoA)  (cytosol)

4. Acyl-CoA dehydrogenase (tetradecanoyl-CoA), EC 1.3.99.3
   NAD+ + Tetradecanoyl-CoA (n-C14:0CoA) ⇌ H+ + NADH + Trans-Tetradec-2-enoyl-CoA  (cytosol)

Subsystem: Fatty Acid Degradation